AGORA2 Bacillus pseudomycoides Rock3 17: Glycerophospholipid metabolism (part 2 of 2)
Organism: Bacillus pseudomycoides Rock3 17
189 reactions and 38 genes.

94. anteisoheptadecanoyl-CDPdiacylglycerol-serine O-phosphatidyltransferase, EC 2.7.8.8
   CDP-1,2-dianteisoheptadecanoylglycerol (14-methyl-hexadecanoyl, anteiso-C17) + L-serine → CMP + H+ + Phosphatidylserine (14-methyl-hexadecanoyl, anteiso-C17)  (cytosol)
   Genes: Bacillus_pseudomycoides_Rock3_17__.RAST.CDS.2582 or Bacillus_pseudomycoides_Rock3_17__.RAST.CDS.1117
   MetaNetX MNXR28684

95. anteisoheptadecanoyl-phosphatidylserine decarboxylase, EC 4.1.1.65
   H+ + Phosphatidylserine (14-methyl-hexadecanoyl, anteiso-C17) → CO2 + Phosphatidylethanolamine (14-methyl-hexadecanoyl, anteiso-C17)  (cytosol)
   Genes: Bacillus_pseudomycoides_Rock3_17__.RAST.CDS.3832
   MetaNetX MNXR28690

96. isotetradecanoyl-glycerol-3-phosphate O-acyltransferase, EC 2.3.1.15
   Glycerol 3-phosphate + H+ + fa1coa,Iso-C14:0 CoA Isotetradecanoyl-CoA → 1-isotetradecanoyl-sn-glycerol 3-phosphate (12-methyl-tridecanoyl, iso-C14) + CoA  (cytosol)
   Genes: Bacillus_pseudomycoides_Rock3_17__.RAST.CDS.3026 and Bacillus_pseudomycoides_Rock3_17__.RAST.CDS.3316
   MetaNetX MNXR28664

97. isotetradecanoyl-1-acylglycerol-3-phosphate O-acyltransferase, EC 2.3.1.51
   1-isotetradecanoyl-sn-glycerol 3-phosphate (12-methyl-tridecanoyl, iso-C14) + fa1coa,Iso-C14:0 CoA Isotetradecanoyl-CoA → CoA + H+ + 1,2-diisotetradecanoyl-sn-glycerol 3-phosphate (12-methyl-tridecanoyl, iso-C14)  (cytosol)
   Genes: Bacillus_pseudomycoides_Rock3_17__.RAST.CDS.1970 or Bacillus_pseudomycoides_Rock3_17__.RAST.CDS.183
   MetaNetX MNXR28673

98. isotetradecanoyl-phosphatidate cytidylyltransferase, EC 2.7.7.41
   CTP + H+ + 1,2-diisotetradecanoyl-sn-glycerol 3-phosphate (12-methyl-tridecanoyl, iso-C14) → CDP-1,2-diisotetradecanoylglycerol (12-methyl-tridecanoyl, iso-C14) + Diphosphate  (cytosol)
   Genes: Bacillus_pseudomycoides_Rock3_17__.RAST.CDS.3285
   MetaNetX MNXR80503

99. isotetradecanoyl-CDPdiacylglycerolsn-glycerol-3-phosphate 3-phosphatidyltransferase, EC 2.7.8.5
   CDP-1,2-diisotetradecanoylglycerol (12-methyl-tridecanoyl, iso-C14) + Glycerol 3-phosphate → CMP + H+ + Phosphatidylglycerophosphate (12-methyltridecanoyl, iso-C14)  (cytosol)
   Genes: Bacillus_pseudomycoides_Rock3_17__.RAST.CDS.5343
   MetaNetX MNXR28718

100. isotetradecanoyl-Phosphatidylglycerophosphate phosphohydrolase, EC 3.1.3.27
   H2O + Phosphatidylglycerophosphate (12-methyltridecanoyl, iso-C14) → Phosphatidylglycerol (12-methyltridecanoyl, iso-C14) + phosphate  (cytosol)
   Genes: Bacillus_pseudomycoides_Rock3_17__.RAST.CDS.4252 or Bacillus_pseudomycoides_Rock3_17__.RAST.CDS.2048 or Bacillus_pseudomycoides_Rock3_17__.RAST.CDS.1252
   MetaNetX MNXR28724

101. isotetradecanoyl-CDPdiacylglycerol-serine O-phosphatidyltransferase, EC 2.7.8.8
   CDP-1,2-diisotetradecanoylglycerol (12-methyl-tridecanoyl, iso-C14) + L-serine → CMP + H+ + Phosphatidylserine (12-methyl-tridecanoyl, iso-C14)  (cytosol)
   Genes: Bacillus_pseudomycoides_Rock3_17__.RAST.CDS.1117 or Bacillus_pseudomycoides_Rock3_17__.RAST.CDS.2582
   MetaNetX MNXR28685

102. isotetradecanoyl-phosphatidylserine decarboxylase, EC 4.1.1.65
   H+ + Phosphatidylserine (12-methyl-tridecanoyl, iso-C14) → CO2 + Phosphatidylethanolamine (12-methyl-tridecanoyl, iso-C14)  (cytosol)
   Genes: Bacillus_pseudomycoides_Rock3_17__.RAST.CDS.3832
   MetaNetX MNXR28691

103. isopentadecanoyl-glycerol-3-phosphate O-acyltransferase, EC 2.3.1.15
   Glycerol 3-phosphate + H+ + fa3coa,Iso-C15:0 CoA Isopentadecanoyl-CoA → 1-isopentadecanoyl-sn-glycerol 3-phosphate (13-methyl-tetradecanoyl, iso-C15) + CoA  (cytosol)
   Genes: Bacillus_pseudomycoides_Rock3_17__.RAST.CDS.3316 and Bacillus_pseudomycoides_Rock3_17__.RAST.CDS.3026
   MetaNetX MNXR28665

104. isopentadecanoyl-1-acylglycerol-3-phosphate O-acyltransferase, EC 2.3.1.51
   1-isopentadecanoyl-sn-glycerol 3-phosphate (13-methyl-tetradecanoyl, iso-C15) + fa3coa,Iso-C15:0 CoA Isopentadecanoyl-CoA → CoA + H+ + 1,2-diisopentadecanoyl-sn-glycerol 3-phosphate (13-methyl-tetradecanoyl, iso-C15)  (cytosol)
   Genes: Bacillus_pseudomycoides_Rock3_17__.RAST.CDS.183 or Bacillus_pseudomycoides_Rock3_17__.RAST.CDS.1970
   MetaNetX MNXR28674

105. isopentadecanoyl-phosphatidate cytidylyltransferase, EC 2.7.7.41
   CTP + H+ + 1,2-diisopentadecanoyl-sn-glycerol 3-phosphate (13-methyl-tetradecanoyl, iso-C15) → CDP-1,2-diisopentadecanoylglycerol (13-methyl-tetradecanoyl, iso-C15) + Diphosphate  (cytosol)
   Genes: Bacillus_pseudomycoides_Rock3_17__.RAST.CDS.3285
   MetaNetX MNXR80504

106. isopentadecanoyl-CDPdiacylglycerolsn-glycerol-3-phosphate 3-phosphatidyltransferase, EC 2.7.8.5
   CDP-1,2-diisopentadecanoylglycerol (13-methyl-tetradecanoyl, iso-C15) + Glycerol 3-phosphate → CMP + H+ + Phosphatidylglycerophosphate (13-methyltetradecanoyl, iso-C15)  (cytosol)
   Genes: Bacillus_pseudomycoides_Rock3_17__.RAST.CDS.5343
   MetaNetX MNXR28719

107. isopentadecanoyl-Phosphatidylglycerophosphate phosphohydrolase, EC 3.1.3.27
   H2O + Phosphatidylglycerophosphate (13-methyltetradecanoyl, iso-C15) → Phosphatidylglycerol (13-methyltetradecanoyl, iso-C15) + phosphate  (cytosol)
   Genes: Bacillus_pseudomycoides_Rock3_17__.RAST.CDS.1252 or Bacillus_pseudomycoides_Rock3_17__.RAST.CDS.4252 or Bacillus_pseudomycoides_Rock3_17__.RAST.CDS.2048
   MetaNetX MNXR28725

108. isopentadecanoyl-CDPdiacylglycerol-serine O-phosphatidyltransferase, EC 2.7.8.8
   CDP-1,2-diisopentadecanoylglycerol (13-methyl-tetradecanoyl, iso-C15) + L-serine → CMP + H+ + Phosphatidylserine (13-methyl-tetradecanoyl, iso-C15)  (cytosol)
   Genes: Bacillus_pseudomycoides_Rock3_17__.RAST.CDS.1117 or Bacillus_pseudomycoides_Rock3_17__.RAST.CDS.2582
   MetaNetX MNXR28686

109. isopentadecanoyl-phosphatidylserine decarboxylase, EC 4.1.1.65
   H+ + Phosphatidylserine (13-methyl-tetradecanoyl, iso-C15) → CO2 + Phosphatidylethanolamine (13-methyl-tetradecanoyl, iso-C15)  (cytosol)
   Genes: Bacillus_pseudomycoides_Rock3_17__.RAST.CDS.3832
   MetaNetX MNXR28692

110. isohexadecanoyl-glycerol-3-phosphate O-acyltransferase, EC 2.3.1.15
   Glycerol 3-phosphate + H+ + fa6coa,Iso-C16:0 CoA Isohexadecanoyl-CoA → 1-isohexadecanoyl-sn-glycerol 3-phosphate (14-methyl-pentadecanoyl, iso-C16) + CoA  (cytosol)
   Genes: Bacillus_pseudomycoides_Rock3_17__.RAST.CDS.3026 and Bacillus_pseudomycoides_Rock3_17__.RAST.CDS.3316
   MetaNetX MNXR28667

111. isohexadecanoyl-1-acylglycerol-3-phosphate O-acyltransferase, EC 2.3.1.51
   1-isohexadecanoyl-sn-glycerol 3-phosphate (14-methyl-pentadecanoyl, iso-C16) + fa6coa,Iso-C16:0 CoA Isohexadecanoyl-CoA → CoA + H+ + 1,2-diisohexadecanoyl-sn-glycerol 3-phosphate (14-methyl-pentadecanoyl, iso-C16)  (cytosol)
   Genes: Bacillus_pseudomycoides_Rock3_17__.RAST.CDS.183 or Bacillus_pseudomycoides_Rock3_17__.RAST.CDS.1970
   MetaNetX MNXR28676

112. isohexadecanoyl-phosphatidate cytidylyltransferase, EC 2.7.7.41
   CTP + H+ + 1,2-diisohexadecanoyl-sn-glycerol 3-phosphate (14-methyl-pentadecanoyl, iso-C16) → CDP-1,2-diisohexadecanoylglycerol (14-methyl-pentadecanoyl, iso-C16) + Diphosphate  (cytosol)
   Genes: Bacillus_pseudomycoides_Rock3_17__.RAST.CDS.3285
   MetaNetX MNXR80506

113. isohexadecanoyl-CDPdiacylglycerolsn-glycerol-3-phosphate 3-phosphatidyltransferase, EC 2.7.8.5
   CDP-1,2-diisohexadecanoylglycerol (14-methyl-pentadecanoyl, iso-C16) + Glycerol 3-phosphate → CMP + H+ + Phosphatidylglycerophosphate (14-methylpentadecanoyl, iso-C16)  (cytosol)
   Genes: Bacillus_pseudomycoides_Rock3_17__.RAST.CDS.5343
   MetaNetX MNXR28721

114. isohexadecanoyl-Phosphatidylglycerophosphate phosphohydrolase, EC 3.1.3.27
   H2O + Phosphatidylglycerophosphate (14-methylpentadecanoyl, iso-C16) → Phosphatidylglycerol (14-methylpentadecanoyl, iso-C16) + phosphate  (cytosol)
   Genes: Bacillus_pseudomycoides_Rock3_17__.RAST.CDS.4252 or Bacillus_pseudomycoides_Rock3_17__.RAST.CDS.2048 or Bacillus_pseudomycoides_Rock3_17__.RAST.CDS.1252
   MetaNetX MNXR28727

115. isohexadecanoyl-CDPdiacylglycerol-serine O-phosphatidyltransferase, EC 2.7.8.8
   CDP-1,2-diisohexadecanoylglycerol (14-methyl-pentadecanoyl, iso-C16) + L-serine → CMP + H+ + Phosphatidylserine (14-methyl-pentadecanoyl, iso-C16)  (cytosol)
   Genes: Bacillus_pseudomycoides_Rock3_17__.RAST.CDS.2582 or Bacillus_pseudomycoides_Rock3_17__.RAST.CDS.1117
   MetaNetX MNXR28688

116. isohexadecanoyl-phosphatidylserine decarboxylase, EC 4.1.1.65
   H+ + Phosphatidylserine (14-methyl-pentadecanoyl, iso-C16) → CO2 + Phosphatidylethanolamine (14-methyl-pentadecanoyl, iso-C16)  (cytosol)
   Genes: Bacillus_pseudomycoides_Rock3_17__.RAST.CDS.3832
   MetaNetX MNXR28694

117. isoheptadecanoyl-glycerol-3-phosphate O-acyltransferase, EC 2.3.1.15
   Glycerol 3-phosphate + fa11coa, Iso-C17:0 CoA Isoheptadecanoyl-CoA → 1-isoheptadecanoyl-sn-glycerol 3-phosphate (15-methyl-hexadecanoyl, iso-C17) + CoA  (cytosol)
   Genes: Bacillus_pseudomycoides_Rock3_17__.RAST.CDS.3316 and Bacillus_pseudomycoides_Rock3_17__.RAST.CDS.3026
   MetaNetX MNXR28662

118. isoheptadecanoyl-1-acylglycerol-3-phosphate O-acyltransferase, EC 2.3.1.51
   1-isoheptadecanoyl-sn-glycerol 3-phosphate (15-methyl-hexadecanoyl, iso-C17) + fa11coa, Iso-C17:0 CoA Isoheptadecanoyl-CoA → CoA + 1,2-diisoheptadecanoyl-sn-glycerol 3-phosphate (15-methyl-hexadecanoyl, iso-C17)  (cytosol)
   Genes: Bacillus_pseudomycoides_Rock3_17__.RAST.CDS.183 or Bacillus_pseudomycoides_Rock3_17__.RAST.CDS.1970
   MetaNetX MNXR28672

119. isoheptadecanoyl-phosphatidate cytidylyltransferase, EC 2.7.7.41
   CTP + H+ + 1,2-diisoheptadecanoyl-sn-glycerol 3-phosphate (15-methyl-hexadecanoyl, iso-C17) → CDP-1,2-diisoheptadecanoylglycerol (15-methyl-hexadecanoyl, iso-C17) + Diphosphate  (cytosol)
   Genes: Bacillus_pseudomycoides_Rock3_17__.RAST.CDS.3285
   MetaNetX MNXR80501

120. isoheptadecanoyl-CDPdiacylglycerolsn-glycerol-3-phosphate 3-phosphatidyltransferase, EC 2.7.8.5
   CDP-1,2-diisoheptadecanoylglycerol (15-methyl-hexadecanoyl, iso-C17) + Glycerol 3-phosphate → CMP + H+ + Phosphatidylglycerophosphate (15-methyl-hexadecanoyl, iso-C17)  (cytosol)
   Genes: Bacillus_pseudomycoides_Rock3_17__.RAST.CDS.5343
   MetaNetX MNXR28716

121. isoheptadecanoyl-Phosphatidylglycerophosphate phosphohydrolase, EC 3.1.3.27
   H2O + Phosphatidylglycerophosphate (15-methyl-hexadecanoyl, iso-C17) → Phosphatidylglycerol (15-methyl-hexadecanoyl, iso-C17) + phosphate  (cytosol)
   Genes: Bacillus_pseudomycoides_Rock3_17__.RAST.CDS.4252 or Bacillus_pseudomycoides_Rock3_17__.RAST.CDS.2048 or Bacillus_pseudomycoides_Rock3_17__.RAST.CDS.1252
   MetaNetX MNXR28722

122. isoheptadecanoyl-CDPdiacylglycerol-serine O-phosphatidyltransferase, EC 2.7.8.8
   CDP-1,2-diisoheptadecanoylglycerol (15-methyl-hexadecanoyl, iso-C17) + L-serine → CMP + H+ + Phosphatidylserine (15-methyl-hexadecanoyl, iso-C17)  (cytosol)
   Genes: Bacillus_pseudomycoides_Rock3_17__.RAST.CDS.1117 or Bacillus_pseudomycoides_Rock3_17__.RAST.CDS.2582
   MetaNetX MNXR28683

123. isoheptadecanoyl-phosphatidylserine decarboxylase, EC 4.1.1.65
   H+ + Phosphatidylserine (15-methyl-hexadecanoyl, iso-C17) → CO2 + Phosphatidylethanolamine (15-methyl-hexadecanoyl, iso-C17)  (cytosol)
   Genes: Bacillus_pseudomycoides_Rock3_17__.RAST.CDS.3832
   MetaNetX MNXR28689

124. glycerol-3-phosphate cytidylyltransferase, EC 2.7.7.39
   CTP + Glycerol 3-phosphate + H+ → CDPglycerol + Diphosphate  (cytosol)
   Genes: Bacillus_pseudomycoides_Rock3_17__.RAST.CDS.4721
   MetaNetX MNXR99874

125. Glycerol-3-Phosphate Dehydrogenase (NAD), EC 1.1.1.94
   Glycerol 3-phosphate + NAD+ ⇌ Dihydroxyacetone phosphate + H+ + NADH  (cytosol)
   Genes: Bacillus_pseudomycoides_Rock3_17__.RAST.CDS.1344 or Bacillus_pseudomycoides_Rock3_17__.RAST.CDS.4724
   MetaNetX MNXR2438

126. Alkaline Phosphatase, EC 3.1.3.1
   Dihydroxyacetone phosphate + H2O → glycerone + phosphate  (cytosol)
   Genes: Bacillus_pseudomycoides_Rock3_17__.RAST.CDS.3837 or Bacillus_pseudomycoides_Rock3_17__.RAST.CDS.5526 or Bacillus_pseudomycoides_Rock3_17__.RAST.CDS.590
   MetaNetX MNXR662

127. dihydroxyacetone kinase, EC 2.7.1.29
   ATP + glycerone → ADP + Dihydroxyacetone phosphate + H+  (cytosol)
   Genes: Bacillus_pseudomycoides_Rock3_17__.RAST.CDS.5291
   MetaNetX MNXR1537

128. glycerol-3-phosphate dehydrogenase (NADP), EC 1.1.1.94
   Glycerol 3-phosphate + NADP+ → Dihydroxyacetone phosphate + H+ + NADPH  (cytosol)
   Genes: Bacillus_pseudomycoides_Rock3_17__.RAST.CDS.1344 or Bacillus_pseudomycoides_Rock3_17__.RAST.CDS.4724
   Rhea 11099; KEGG R00844; MetaNetX MNXR99877

129. glycerol-3-phosphate dehydrogenase (ubiquinone-8), EC 1.1.99.5
   Glycerol 3-phosphate + Ubiquinone-8 → Dihydroxyacetone phosphate + Ubiquinol-8  (cytosol)
   Genes: Bacillus_pseudomycoides_Rock3_17__.RAST.CDS.855
   MetaNetX MNXR69074

130. glycerol-3-phosphate dehydrogenase (menaquinone-8), EC 1.1.99.5
   Glycerol 3-phosphate + Menaquinone 8 → Dihydroxyacetone phosphate + Menaquinol 8  (cytosol)
   Genes: Bacillus_pseudomycoides_Rock3_17__.RAST.CDS.855
   MetaNetX MNXR26706

131. glycerol-3-phosphate dehydrogenase (demethylmenaquinone-8), EC 1.1.99.5
   2-Demethylmenaquinone 8 + Glycerol 3-phosphate → 2-Demethylmenaquinol 8 + Dihydroxyacetone phosphate  (cytosol)
   Genes: Bacillus_pseudomycoides_Rock3_17__.RAST.CDS.855
   MetaNetX MNXR69075

132. glycerol 3 phosphate dehydrogenase FAD irreversible
   FAD + Glycerol 3-phosphate → Dihydroxyacetone phosphate + FADH2  (cytosol)
   Genes: Bacillus_pseudomycoides_Rock3_17__.RAST.CDS.855

133. Phosphatidylserine syntase (n-C14:0), EC 2.7.8.8
   CDP-1,2-ditetradecanoylglycerol + L-serine → CMP + H+ + phosphatidylserine (ditetradecanoyl, n-C14:0)  (cytosol)
   Genes: Bacillus_pseudomycoides_Rock3_17__.RAST.CDS.2582 or Bacillus_pseudomycoides_Rock3_17__.RAST.CDS.1117
   MetaNetX MNXR69813

134. Phosphatidylserine decarboxylase (n-C14:0), EC 4.1.1.65
   H+ + phosphatidylserine (ditetradecanoyl, n-C14:0) → CO2 + phosphatidylethanolamine (ditetradecanoyl, n-C14:0)  (cytosol)
   Genes: Bacillus_pseudomycoides_Rock3_17__.RAST.CDS.3832
   MetaNetX MNXR69802

135. anteisopentadecanoyl-UDP-glucosyltransferase (monoglucosyl)
   1,2-Dianteisopentadecanoyl-sn-glycerol + UDPglucose ⇌ H+ + Monoglucosyl-1,2 dianteisopentadecanoylglycerol + UDP  (cytosol)
   Genes: Bacillus_pseudomycoides_Rock3_17__.RAST.CDS.465
   MetaNetX MNXR80532

136. anteisopentadecanoyl-UDP-glucosyltransferase (diglucosyl)
   Monoglucosyl-1,2 dianteisopentadecanoylglycerol + UDPglucose ⇌ Diglucosyl-1,2 dianteisopentadecanoylglycerol + H+ + UDP  (cytosol)
   Genes: Bacillus_pseudomycoides_Rock3_17__.RAST.CDS.465
   MetaNetX MNXR80523

137. apolipoprotein N acyl transferase, EC 2.3.1.-
   Acetyl-CoA + H2O + 2,3,4,5-Tetrahydrodipicolinate ⇌ N Acetyl L 2 amino 6 oxopimelate + CoA  (cytosol)
   Genes: 526999.3.4776.peg
   MetaNetX MNXR7835

138. 6-carboxyhexanoate-CoA ligase, EC 6.2.1.14
   ATP + CoA + Pimelate → AMP + Pimeloyl-CoA + Diphosphate  (cytosol)
   MetaNetX MNXR1141

139. diacylglycerol kinase (n-C12:0), EC 2.7.1.107
   1,2-Diacyl-sn-glycerol (didodecanoyl, n-C12:0) + ATP → ADP + H+ + 1,2-didodecanoyl-sn-glycerol 3-phosphate  (cytosol)
   Genes: Bacillus_pseudomycoides_Rock3_17__.RAST.CDS.3795
   MetaNetX MNXR94179

140. diacylglycerol kinase (n-C14:0), EC 2.7.1.107
   1,2-Diacyl-sn-glycerol (ditetradecanoyl, n-C14:0) + ATP → ADP + H+ + 1,2-ditetradecanoyl-sn-glycerol 3-phosphate  (cytosol)
   Genes: Bacillus_pseudomycoides_Rock3_17__.RAST.CDS.3795
   MetaNetX MNXR94180

141. diacylglycerol kinase (n-C14:1), EC 2.7.1.107
   1,2-Diacyl-sn-glycerol (ditetradec-7-enoyl, n-C14:1) + ATP → ADP + H+ + 1,2-ditetradec-7-enoyl-sn-glycerol 3-phosphate  (cytosol)
   Genes: Bacillus_pseudomycoides_Rock3_17__.RAST.CDS.3795
   MetaNetX MNXR94181

142. diacylglycerol kinase (n-C16:0), EC 2.7.1.107
   1,2-Diacyl-sn-glycerol (dihexadecanoyl, n-C16:0) + ATP → ADP + H+ + 1,2-dihexadecanoyl-sn-glycerol 3-phosphate  (cytosol)
   Genes: Bacillus_pseudomycoides_Rock3_17__.RAST.CDS.3795
   MetaNetX MNXR82117

143. diacylglycerol kinase (n-C16:1), EC 2.7.1.107
   1,2-Diacyl-sn-glycerol (dihexadec-9-enoyl, n-C16:1) + ATP → ADP + H+ + 1,2-dihexadec-9-enoyl-sn-glycerol 3-phosphate  (cytosol)
   Genes: Bacillus_pseudomycoides_Rock3_17__.RAST.CDS.3795
   MetaNetX MNXR94182

144. diacylglycerol kinase (n-C18:0), EC 2.7.1.107
   1,2-Diacyl-sn-glycerol (dioctadecanoyl, n-C18:0) + ATP → ADP + H+ + 1,2-dioctadecanoyl-sn-glycerol 3-phosphate  (cytosol)
   Genes: Bacillus_pseudomycoides_Rock3_17__.RAST.CDS.3795
   MetaNetX MNXR94183

145. diacylglycerol kinase (n-C18:1), EC 2.7.1.107
   1,2-Diacyl-sn-glycerol (dioctadec-11-enoyl, n-C18:1) + ATP → ADP + H+ + 1,2-dioctadec-11-enoyl-sn-glycerol 3-phosphate  (cytosol)
   Genes: Bacillus_pseudomycoides_Rock3_17__.RAST.CDS.3795
   MetaNetX MNXR94184

146. Glycerophosphodiester Phosphodiesterase (Glycerophosphocholine), EC 3.1.4.2, 3.1.4.46
   sn-Glycero-3-phosphocholine + H2O → Choline + Glycerol 3-phosphate + H+  (cytosol)
   Genes: (Bacillus_pseudomycoides_Rock3_17__.RAST.CDS.544 or Bacillus_pseudomycoides_Rock3_17__.RAST.CDS.3656 or Bacillus_pseudomycoides_Rock3_17__.RAST.CDS.4882) or Bacillus_pseudomycoides_Rock3_17__.RAST.CDS.2294
   Rhea 16064; KEGG R01030; MetaNetX MNXR100410

147. anteisoheptadecanoyl-Diacylglycerol kinase, EC 2.7.1.107
   1,2-Dianteisoheptadecanoyl-sn-glycerol + ATP → ADP + H+ + 1,2-dianteisoheptadecanoyl-sn-glycerol 3-phosphate (14-methyl-hexadecanoyl, anteiso-C17)  (cytosol)
   Genes: Bacillus_pseudomycoides_Rock3_17__.RAST.CDS.3795
   MetaNetX MNXR28711

148. anteisopentadecanoyl-Diacylglycerol kinase, EC 2.7.1.107
   1,2-Dianteisopentadecanoyl-sn-glycerol + ATP → ADP + H+ + 1,2-dianteisopentadecanoyl-sn-glycerol 3-phosphate (12-methyl-tetradecanoyl, anteiso-C15)  (cytosol)
   Genes: Bacillus_pseudomycoides_Rock3_17__.RAST.CDS.3795
   MetaNetX MNXR28714

149. isoheptadecanoyl-Diacylglycerol kinase, EC 2.7.1.107
   1,2-Diisoheptadecanoyl-sn-glycerol + ATP → ADP + H+ + 1,2-diisoheptadecanoyl-sn-glycerol 3-phosphate (15-methyl-hexadecanoyl, iso-C17)  (cytosol)
   Genes: Bacillus_pseudomycoides_Rock3_17__.RAST.CDS.3795
   MetaNetX MNXR28710

150. isohexadecanoyl-Diacylglycerol kinase, EC 2.7.1.107
   1,2-Diisohexadecanoyl-sn-glycerol + ATP → ADP + H+ + 1,2-diisohexadecanoyl-sn-glycerol 3-phosphate (14-methyl-pentadecanoyl, iso-C16)  (cytosol)
   Genes: Bacillus_pseudomycoides_Rock3_17__.RAST.CDS.3795
   MetaNetX MNXR28715

151. isopentadecanoyl-Diacylglycerol kinase, EC 2.7.1.107
   1,2-Diisopentadecanoyl-sn-glycerol + ATP → ADP + H+ + 1,2-diisopentadecanoyl-sn-glycerol 3-phosphate (13-methyl-tetradecanoyl, iso-C15)  (cytosol)
   Genes: Bacillus_pseudomycoides_Rock3_17__.RAST.CDS.3795
   MetaNetX MNXR28713

152. isotetradecanoyl-Diacylglycerol kinase, EC 2.7.1.107
   1,2-Diisotetradecanoyl-sn-glycerol + ATP → ADP + H+ + 1,2-diisotetradecanoyl-sn-glycerol 3-phosphate (12-methyl-tridecanoyl, iso-C14)  (cytosol)
   Genes: Bacillus_pseudomycoides_Rock3_17__.RAST.CDS.3795
   MetaNetX MNXR28712

153. Lysophospholipase L1 (2-acylglycerophosphoethanolamine, n-C12:0), EC 3.1.1.5
   1-Acyl-sn-glycero-3-phosphoethanolamine (n-C12:0) + H2O → laurate + sn-Glycero-3-phosphoethanolamine + H+  (cytosol)
   Genes: Bacillus_pseudomycoides_Rock3_17__.RAST.CDS.1606 or Bacillus_pseudomycoides_Rock3_17__.RAST.CDS.4250
   MetaNetX MNXR94194

154. Glycerophosphodiester phosphodiesterase (Glycerophosphoethanolamine), EC 3.1.4.46
   sn-Glycero-3-phosphoethanolamine + H2O → Ethanolamine + Glycerol 3-phosphate + H+  (cytosol)
   Genes: (Bacillus_pseudomycoides_Rock3_17__.RAST.CDS.544 or Bacillus_pseudomycoides_Rock3_17__.RAST.CDS.3656 or Bacillus_pseudomycoides_Rock3_17__.RAST.CDS.4882) or Bacillus_pseudomycoides_Rock3_17__.RAST.CDS.2294
   MetaNetX MNXR2803

155. Lysophospholipase L1 (2-acylglycerophosphoethanolamine, n-C14:0), EC 3.1.1.5
   1-Acyl-sn-glycero-3-phosphoethanolamine (n-C14:0) + H2O → sn-Glycero-3-phosphoethanolamine + H+ + tetradecanoate (n-C14:0)  (cytosol)
   Genes: Bacillus_pseudomycoides_Rock3_17__.RAST.CDS.1606 or Bacillus_pseudomycoides_Rock3_17__.RAST.CDS.4250
   MetaNetX MNXR3277

156. Lysophospholipase L1 (2-acylglycerophosphoethanolamine, n-C14:1), EC 3.1.1.5
   1-Acyl-sn-glycero-3-phosphoethanolamine (n-C14:1) + H2O → sn-Glycero-3-phosphoethanolamine + H+ + tetradecenoate (n-C14:1)  (cytosol)
   Genes: Bacillus_pseudomycoides_Rock3_17__.RAST.CDS.1606 or Bacillus_pseudomycoides_Rock3_17__.RAST.CDS.4250
   MetaNetX MNXR94195

157. Lysophospholipase L1 (2-acylglycerophosphoethanolamine, n-C16:0), EC 3.1.1.5
   1-Acyl-sn-glycero-3-phosphoethanolamine (n-C16:0) + H2O → sn-Glycero-3-phosphoethanolamine + H+ + Hexadecanoate (n-C16:0)  (cytosol)
   Genes: Bacillus_pseudomycoides_Rock3_17__.RAST.CDS.1606 or Bacillus_pseudomycoides_Rock3_17__.RAST.CDS.4250
   MetaNetX MNXR3279

158. Lysophospholipase L1 (2-acylglycerophosphoethanolamine, n-C16:1), EC 3.1.1.5
   1-Acyl-sn-glycero-3-phosphoethanolamine (n-C16:1) + H2O → sn-Glycero-3-phosphoethanolamine + H+ + Hexadecenoate (n-C16:1)  (cytosol)
   Genes: Bacillus_pseudomycoides_Rock3_17__.RAST.CDS.4250 or Bacillus_pseudomycoides_Rock3_17__.RAST.CDS.1606
   MetaNetX MNXR94196

159. Lysophospholipase L1 (2-acylglycerophosphoethanolamine, n-C18:0), EC 3.1.1.5
   1-Acyl-sn-glycero-3-phosphoethanolamine (n-C18:0) + H2O → sn-Glycero-3-phosphoethanolamine + H+ + octadecanoate (n-C18:0)  (cytosol)
   Genes: Bacillus_pseudomycoides_Rock3_17__.RAST.CDS.4250 or Bacillus_pseudomycoides_Rock3_17__.RAST.CDS.1606
   MetaNetX MNXR80382

160. Lysophospholipase L1 (2-acylglycerophosphoethanolamine, n-C18:1), EC 3.1.1.5
   1-Acyl-sn-glycero-3-phosphoethanolamine (n-C18:1) + H2O → sn-Glycero-3-phosphoethanolamine + H+ + octadecenoate (n-C18:1)  (cytosol)
   Genes: Bacillus_pseudomycoides_Rock3_17__.RAST.CDS.4250 or Bacillus_pseudomycoides_Rock3_17__.RAST.CDS.1606
   MetaNetX MNXR80383

161. Lysophospholipase L1 (2-acylglycerophosphoglycerol, n-C12:0), EC 3.1.1.5
   1-Acyl-sn-glycero-3-phosphoglycerol (n-C12:0) + H2O → laurate + Glycerophosphoglycerol + H+  (cytosol)
   Genes: Bacillus_pseudomycoides_Rock3_17__.RAST.CDS.4250 or Bacillus_pseudomycoides_Rock3_17__.RAST.CDS.1606
   MetaNetX MNXR94197

162. Glycerophosphodiester phosphodiesterase (Glycerophosphoglycerol), EC 3.1.4.46
   Glycerophosphoglycerol + H2O → Glycerol 3-phosphate + Glycerol + H+  (cytosol)
   Genes: (Bacillus_pseudomycoides_Rock3_17__.RAST.CDS.4882 or Bacillus_pseudomycoides_Rock3_17__.RAST.CDS.3656 or Bacillus_pseudomycoides_Rock3_17__.RAST.CDS.544) or Bacillus_pseudomycoides_Rock3_17__.RAST.CDS.2294
   MetaNetX MNXR69183

163. Lysophospholipase L1 (2-acylglycerophosphoglycerol, n-C14:0), EC 3.1.1.5
   1-Acyl-sn-glycero-3-phosphoglycerol (n-C14:0) + H2O → Glycerophosphoglycerol + H+ + tetradecanoate (n-C14:0)  (cytosol)
   Genes: Bacillus_pseudomycoides_Rock3_17__.RAST.CDS.1606 or Bacillus_pseudomycoides_Rock3_17__.RAST.CDS.4250
   MetaNetX MNXR94198

164. Lysophospholipase L1 (2-acylglycerophosphoglycerol, n-C14:1), EC 3.1.1.5
   1-Acyl-sn-glycero-3-phosphoglycerol (n-C14:1) + H2O → Glycerophosphoglycerol + H+ + tetradecenoate (n-C14:1)  (cytosol)
   Genes: Bacillus_pseudomycoides_Rock3_17__.RAST.CDS.1606 or Bacillus_pseudomycoides_Rock3_17__.RAST.CDS.4250
   MetaNetX MNXR94199

165. Lysophospholipase L1 (2-acylglycerophosphoglycerol, n-C16:0), EC 3.1.1.5
   1-Acyl-sn-glycero-3-phosphoglycerol (n-C16:0) + H2O → Glycerophosphoglycerol + H+ + Hexadecanoate (n-C16:0)  (cytosol)
   Genes: Bacillus_pseudomycoides_Rock3_17__.RAST.CDS.4250 or Bacillus_pseudomycoides_Rock3_17__.RAST.CDS.1606
   MetaNetX MNXR94200

166. Lysophospholipase L1 (2-acylglycerophosphoglycerol, n-C16:1), EC 3.1.1.5
   1-Acyl-sn-glycero-3-phosphoglycerol (n-C16:1) + H2O → Glycerophosphoglycerol + H+ + Hexadecenoate (n-C16:1)  (cytosol)
   Genes: Bacillus_pseudomycoides_Rock3_17__.RAST.CDS.1606 or Bacillus_pseudomycoides_Rock3_17__.RAST.CDS.4250
   MetaNetX MNXR94201

167. Lysophospholipase L1 (2-acylglycerophosphoglycerol, n-C18:0), EC 3.1.1.5
   1-Acyl-sn-glycero-3-phosphoglycerol (n-C18:0) + H2O → Glycerophosphoglycerol + H+ + octadecanoate (n-C18:0)  (cytosol)
   Genes: Bacillus_pseudomycoides_Rock3_17__.RAST.CDS.4250 or Bacillus_pseudomycoides_Rock3_17__.RAST.CDS.1606
   MetaNetX MNXR94202

168. Lysophospholipase L1 (2-acylglycerophosphoglycerol, n-C18:1), EC 3.1.1.5
   1-Acyl-sn-glycero-3-phosphoglycerol (n-C18:1) + H2O → Glycerophosphoglycerol + H+ + octadecenoate (n-C18:1)  (cytosol)
   Genes: Bacillus_pseudomycoides_Rock3_17__.RAST.CDS.4250 or Bacillus_pseudomycoides_Rock3_17__.RAST.CDS.1606
   MetaNetX MNXR69346

169. Lysophospholipase L2 (2-acylglycerophosphotidate, n-C12:0), EC 3.1.1.5
   2-dodecanoyl-sn-glycerol 3-phosphate + H2O → laurate + Glycerol 3-phosphate + 2 H+  (cytosol)
   Genes: Bacillus_pseudomycoides_Rock3_17__.RAST.CDS.4250 or Bacillus_pseudomycoides_Rock3_17__.RAST.CDS.1606
   MetaNetX MNXR69347

170. Lysophospholipase L2 (2-acylglycerophosphotidate, n-C14:0), EC 3.1.1.5
   2-tetradecanoyl-sn-glycerol 3-phosphate + H2O → Glycerol 3-phosphate + 2 H+ + tetradecanoate (n-C14:0)  (cytosol)
   Genes: Bacillus_pseudomycoides_Rock3_17__.RAST.CDS.4250 or Bacillus_pseudomycoides_Rock3_17__.RAST.CDS.1606
   MetaNetX MNXR69348

171. Lysophospholipase L2 (2-acylglycerophosphotidate, n-C14:1), EC 3.1.1.5
   2-tetradec-7-enoyl-sn-glycerol 3-phosphate + H2O → Glycerol 3-phosphate + 2 H+ + tetradecenoate (n-C14:1)  (cytosol)
   Genes: Bacillus_pseudomycoides_Rock3_17__.RAST.CDS.1606 or Bacillus_pseudomycoides_Rock3_17__.RAST.CDS.4250
   MetaNetX MNXR69349

172. Lysophospholipase L2 (2-acylglycerophosphotidate, n-C16:0), EC 3.1.1.5
   2-hexadecanoyl-sn-glycerol 3-phosphate + H2O → Glycerol 3-phosphate + 2 H+ + Hexadecanoate (n-C16:0)  (cytosol)
   Genes: Bacillus_pseudomycoides_Rock3_17__.RAST.CDS.1606 or Bacillus_pseudomycoides_Rock3_17__.RAST.CDS.4250
   MetaNetX MNXR83224

173. Lysophospholipase L2 (2-acylglycerophosphotidate, n-C16:1), EC 3.1.1.5
   2-hexadec-9-enoyl-sn-glycerol 3-phosphate + H2O → Glycerol 3-phosphate + 2 H+ + Hexadecenoate (n-C16:1)  (cytosol)
   Genes: Bacillus_pseudomycoides_Rock3_17__.RAST.CDS.4250 or Bacillus_pseudomycoides_Rock3_17__.RAST.CDS.1606
   MetaNetX MNXR80385

174. Lysophospholipase L2 (2-acylglycerophosphotidate, n-C18:0), EC 3.1.1.5
   2-octadecanoyl-sn-glycerol 3-phosphate + H2O → Glycerol 3-phosphate + 2 H+ + octadecanoate (n-C18:0)  (cytosol)
   Genes: Bacillus_pseudomycoides_Rock3_17__.RAST.CDS.4250 or Bacillus_pseudomycoides_Rock3_17__.RAST.CDS.1606
   MetaNetX MNXR83225

175. Lysophospholipase L2 (2-acylglycerophosphotidate, n-C18:1), EC 3.1.1.5
   2-octadec-11-enoyl-sn-glycerol 3-phosphate + H2O → Glycerol 3-phosphate + 2 H+ + octadecenoate (n-C18:1)  (cytosol)
   Genes: Bacillus_pseudomycoides_Rock3_17__.RAST.CDS.4250 or Bacillus_pseudomycoides_Rock3_17__.RAST.CDS.1606
   MetaNetX MNXR69352

176. Lysophospholipase L2 (2-acylglycerophosphoethanolamine, n-C12:0), EC 3.1.1.5
   2-Acyl-sn-glycero-3-phosphoethanolamine (n-C12:0) + H2O → laurate + sn-Glycero-3-phosphoethanolamine + H+  (cytosol)
   Genes: Bacillus_pseudomycoides_Rock3_17__.RAST.CDS.4250 or Bacillus_pseudomycoides_Rock3_17__.RAST.CDS.1606
   MetaNetX MNXR94217

177. Lysophospholipase L2 (2-acylglycerophosphoethanolamine, n-C14:0), EC 3.1.1.5
   2-Acyl-sn-glycero-3-phosphoethanolamine (n-C14:0) + H2O → sn-Glycero-3-phosphoethanolamine + H+ + tetradecanoate (n-C14:0)  (cytosol)
   Genes: Bacillus_pseudomycoides_Rock3_17__.RAST.CDS.4250 or Bacillus_pseudomycoides_Rock3_17__.RAST.CDS.1606
   MetaNetX MNXR3312

178. Lysophospholipase L2 (2-acylglycerophosphoethanolamine, n-C14:1), EC 3.1.1.5
   2-Acyl-sn-glycero-3-phosphoethanolamine (n-C14:1) + H2O → sn-Glycero-3-phosphoethanolamine + H+ + tetradecenoate (n-C14:1)  (cytosol)
   Genes: Bacillus_pseudomycoides_Rock3_17__.RAST.CDS.4250 or Bacillus_pseudomycoides_Rock3_17__.RAST.CDS.1606
   MetaNetX MNXR94218

179. Lysophospholipase L2 (2-acylglycerophosphoethanolamine, n-C16:0), EC 3.1.1.5
   2-Acyl-sn-glycero-3-phosphoethanolamine (n-C16:0) + H2O → sn-Glycero-3-phosphoethanolamine + H+ + Hexadecanoate (n-C16:0)  (cytosol)
   Genes: Bacillus_pseudomycoides_Rock3_17__.RAST.CDS.4250 or Bacillus_pseudomycoides_Rock3_17__.RAST.CDS.1606
   MetaNetX MNXR69370

180. Lysophospholipase L2 (2-acylglycerophosphoethanolamine, n-C16:1), EC 3.1.1.5
   2-Acyl-sn-glycero-3-phosphoethanolamine (n-C16:1) + H2O → sn-Glycero-3-phosphoethanolamine + H+ + Hexadecenoate (n-C16:1)  (cytosol)
   Genes: Bacillus_pseudomycoides_Rock3_17__.RAST.CDS.1606 or Bacillus_pseudomycoides_Rock3_17__.RAST.CDS.4250
   MetaNetX MNXR94219

181. Lysophospholipase L2 (2-acylglycerophosphoethanolamine, n-C18:0), EC 3.1.1.5
   2-Acyl-sn-glycero-3-phosphoethanolamine (n-C18:0) + H2O → sn-Glycero-3-phosphoethanolamine + H+ + octadecanoate (n-C18:0)  (cytosol)
   Genes: Bacillus_pseudomycoides_Rock3_17__.RAST.CDS.1606 or Bacillus_pseudomycoides_Rock3_17__.RAST.CDS.4250
   MetaNetX MNXR69371

182. Lysophospholipase L2 (2-acylglycerophosphoethanolamine, n-C18:1), EC 3.1.1.5
   2-Acyl-sn-glycero-3-phosphoethanolamine (n-C18:1) + H2O → sn-Glycero-3-phosphoethanolamine + H+ + octadecenoate (n-C18:1)  (cytosol)
   Genes: Bacillus_pseudomycoides_Rock3_17__.RAST.CDS.1606 or Bacillus_pseudomycoides_Rock3_17__.RAST.CDS.4250
   MetaNetX MNXR94220

183. Lysophospholipase L2 (2-acylglycerophosphoglycerol, n-C12:0), EC 3.1.1.5
   2-Acyl-sn-glycero-3-phosphoglycerol (n-C12:0) + H2O → laurate + Glycerophosphoglycerol + H+  (cytosol)
   Genes: Bacillus_pseudomycoides_Rock3_17__.RAST.CDS.1606 or Bacillus_pseudomycoides_Rock3_17__.RAST.CDS.4250
   MetaNetX MNXR94221

184. Lysophospholipase L2 (2-acylglycerophosphoglycerol, n-C14:0), EC 3.1.1.5
   2-Acyl-sn-glycero-3-phosphoglycerol (n-C14:0) + H2O → Glycerophosphoglycerol + H+ + tetradecanoate (n-C14:0)  (cytosol)
   Genes: Bacillus_pseudomycoides_Rock3_17__.RAST.CDS.4250 or Bacillus_pseudomycoides_Rock3_17__.RAST.CDS.1606
   MetaNetX MNXR94222

185. Lysophospholipase L2 (2-acylglycerophosphoglycerol, n-C14:1), EC 3.1.1.5
   2-Acyl-sn-glycero-3-phosphoglycerol (n-C14:1) + H2O → Glycerophosphoglycerol + H+ + tetradecenoate (n-C14:1)  (cytosol)
   Genes: Bacillus_pseudomycoides_Rock3_17__.RAST.CDS.4250 or Bacillus_pseudomycoides_Rock3_17__.RAST.CDS.1606
   MetaNetX MNXR94223

186. Lysophospholipase L2 (2-acylglycerophosphoglycerol, n-C16:0), EC 3.1.1.5
   2-Acyl-sn-glycero-3-phosphoglycerol (n-C16:0) + H2O → Glycerophosphoglycerol + H+ + Hexadecanoate (n-C16:0)  (cytosol)
   Genes: Bacillus_pseudomycoides_Rock3_17__.RAST.CDS.1606 or Bacillus_pseudomycoides_Rock3_17__.RAST.CDS.4250
   MetaNetX MNXR94224

187. Lysophospholipase L2 (2-acylglycerophosphoglycerol, n-C16:1), EC 3.1.1.5
   2-Acyl-sn-glycero-3-phosphoglycerol (n-C16:1) + H2O → Glycerophosphoglycerol + H+ + Hexadecenoate (n-C16:1)  (cytosol)
   Genes: Bacillus_pseudomycoides_Rock3_17__.RAST.CDS.1606 or Bacillus_pseudomycoides_Rock3_17__.RAST.CDS.4250
   MetaNetX MNXR94225

188. Lysophospholipase L2 (2-acylglycerophosphoglycerol, n-C18:0), EC 3.1.1.5
   2-Acyl-sn-glycero-3-phosphoglycerol (n-C18:0) + H2O → Glycerophosphoglycerol + H+ + octadecanoate (n-C18:0)  (cytosol)
   Genes: Bacillus_pseudomycoides_Rock3_17__.RAST.CDS.4250 or Bacillus_pseudomycoides_Rock3_17__.RAST.CDS.1606
   MetaNetX MNXR94226

189. Lysophospholipase L2 (2-acylglycerophosphoglycerol, n-C18:1), EC 3.1.1.5
   2-Acyl-sn-glycero-3-phosphoglycerol (n-C18:1) + H2O → Glycerophosphoglycerol + H+ + octadecenoate (n-C18:1)  (cytosol)
   Genes: Bacillus_pseudomycoides_Rock3_17__.RAST.CDS.1606 or Bacillus_pseudomycoides_Rock3_17__.RAST.CDS.4250
   MetaNetX MNXR94227